A KEGG organism pathway
Organism: Woronichinia naegeliana (Prokaryotes > Bacteria > Cyanobacteriota > Woronichinia)
Genes are placed on KEGG's reference pathway by orthology. The organism may not use every step.
Only part of this genome's gene assignments is listed here. (part 5 of 6)

Further reactions
* Ubiquinone + NADH + H+ => Ubiquinol + NAD+. Ubiquinone + NADH + H+ + 4 H+ <=> Ubiquinol + NAD+ + 4 H+ (R11945, EC 7.1.1.2). Catalysed by NAD(P)H-quinone oxidoreductase subunit 1: nuoH (KA717_09635); NAD(P)H-quinone oxidoreductase subunit 2: KA717_07760; NAD(P)H-quinone oxidoreductase subunit 3: ndhC (KA717_29025); NAD(P)H-quinone oxidoreductase subunit 4: KA717_07375, KA717_07825, KA717_23975, KA717_30565; NAD(P)H-quinone oxidoreductase subunit 4L: nuoK (KA717_09620); NAD(P)H-quinone oxidoreductase subunit 5: KA717_05580, KA717_07365, KA717_30560; NAD(P)H-quinone oxidoreductase subunit 6: KA717_09625; NAD(P)H-quinone oxidoreductase subunit H: KA717_12050; NAD(P)H-quinone oxidoreductase subunit I: ndhI (KA717_09630); NAD(P)H-quinone oxidoreductase subunit J: KA717_29035; NAD(P)H-quinone oxidoreductase subunit K: ndhK (KA717_29030); NAD(P)H-quinone oxidoreductase subunit L: KA717_19770; NAD(P)H-quinone oxidoreductase subunit M: KA717_30170; NAD(P)H-quinone oxidoreductase subunit N: KA717_16605; bidirectional [NiFe] hydrogenase diaphorase subunit: hoxE (KA717_14390); bidirectional [NiFe] hydrogenase diaphorase subunit: KA717_14395; bidirectional [NiFe] hydrogenase diaphorase subunit: hoxU (KA717_32915).
* D-Ribose 5-phosphate <=> 5-Phospho-alpha-D-ribose 1-diphosphate. ATP + D-Ribose 5-phosphate <=> AMP + 5-Phospho-alpha-D-ribose 1-diphosphate (R01049, EC 2.7.6.1). Catalysed by ribose-phosphate pyrophosphokinase: KA717_12960.
* Plastoquinol + Oxidized plastocyanin => Plastoquinone + Reduced plastocyanin. Plastoquinol + 2 Oxidized plastocyanin + 2 H+ <=> Plastoquinone + 2 Reduced plastocyanin + 4 H+ (R03817, EC 7.1.1.6). Catalysed by cytochrome b6-f complex iron-sulfur subunit: KA717_31040, KA717_33500.
* Plastoquinone + H2O => Plastoquinol + Oxygen. 2 H2O + 2 Plastoquinone + 4 hn <=> Oxygen + 2 Plastoquinol (R09503, EC 1.10.3.9). Catalysed by photosystem II P680 reaction center D1 protein: psbA (KA717_14385), psbA (KA717_31535); photosystem II P680 reaction center D2 protein: psbD (KA717_21325), psbD (KA717_35435).
* Reduced plastocyanin + Oxidized ferredoxin => Oxidized plastocyanin + Reduced ferredoxin. Reduced plastocyanin + Oxidized ferredoxin + hn <=> Oxidized plastocyanin + Reduced ferredoxin (R09542, EC 1.97.1.12). Catalysed by photosystem I P700 chlorophyll a apoprotein A1: psaA (KA717_21540); photosystem I P700 chlorophyll a apoprotein A2: psaB (KA717_21545); photosystem I iron-sulfur center: psaC (KA717_22620).
* 2-Oxoadipate <=> Glutaryl-CoA. 2-Oxoadipate + CoA + NAD+ <=> Glutaryl-CoA + CO2 + NADH + H+ (R01933, EC 1.2.1.-). Catalysed by dihydrolipoyl dehydrogenase: lpdA.
* Malonyl-[acyl-carrier protein] + Hexadecanoyl-[acp] <=> 3-Oxostearoyl-[acp]. Hexadecanoyl-[acp] + Malonyl-[acyl-carrier protein] <=> 3-Oxostearoyl-[acp] + Acyl-carrier protein + CO2 (R07762, EC 2.3.1.179). Catalysed by 3-oxoacyl-[acyl-carrier-protein] synthase II: fabF, KA717_29445.
* 3-Oxostearoyl-[acp] <=> (3R)-3-Hydroxyoctadecanoyl-[acyl-carrier protein]. 3-Oxostearoyl-[acp] + NADPH + H+ <=> (3R)-3-Hydroxyoctadecanoyl-[acyl-carrier protein] + NADP+ (R07763, EC 1.1.1.100). Catalysed by 3-oxoacyl-[acyl-carrier protein] reductase: fabG.
* (3R)-3-Hydroxyoctadecanoyl-[acyl-carrier protein] <=> (2E)-Octadecenoyl-[acp]. (3R)-3-Hydroxyoctadecanoyl-[acyl-carrier protein] <=> (2E)-Octadecenoyl-[acp] + H2O (R07764, EC 2.3.1.-, 4.2.1.-). Catalysed by 3-hydroxyacyl-[acyl-carrier-protein] dehydratase: fabZ.
* (2E)-Octadecenoyl-[acp] <=> Octadecanoyl-[acyl-carrier protein]. (2E)-Octadecenoyl-[acp] + NADH + H+ <=> Octadecanoyl-[acyl-carrier protein] + NAD+ (R07765, EC 1.3.1.9). Catalysed by enoyl-[acyl-carrier protein] reductase I: fabI.
* Octanoic acid <=> [Lipoyl-carrier protein E2]-N6-octanoyl-L-lysine. ATP + Octanoic acid + Lipoyl-carrier protein E2 <=> [Lipoyl-carrier protein E2]-N6-octanoyl-L-lysine + AMP + Diphosphate (R12429, EC 6.3.1.20). Catalysed by lipoate---protein ligase: KA717_27075.
* Retinol <=> Retinal. Retinol + NAD+ <=> Retinal + NADH + H+ (R02124, EC 1.1.1.1). Catalysed by S-(hydroxymethyl)glutathione dehydrogenase / alcohol dehydrogenase: KA717_35420.
* beta-Carotene <=> Echinenone (R12179). Catalysed by beta-carotene ketolase (CrtO type): KA717_30340.
* Echinenone <=> Canthaxanthin (R12180). Catalysed by beta-carotene ketolase (CrtO type): KA717_30340.
* (R)-3-Hydroxybutanoyl-CoA <=> Poly-beta-hydroxybutyrate. n (R)-3-Hydroxybutanoyl-CoA <=> Poly-beta-hydroxybutyrate + n CoA (R04254, EC 2.3.1.304). Catalysed by poly[(R)-3-hydroxyalkanoate] polymerase subunit PhaC: KA717_19380; poly[(R)-3-hydroxyalkanoate] polymerase subunit PhaE: phaE (KA717_19390).
* Methylmalonate <=> (R)-Methylmalonyl-CoA. Methylmalonate + CoA + ATP <=> (R)-Methylmalonyl-CoA + AMP + Diphosphate (R03383, EC 6.2.1.-). Catalysed by malonyl-CoA/methylmalonyl-CoA synthetase: KA717_19980.
* 2,5-Dichloro-4-oxohex-2-enedioate <=> 2,5-Dichloro-carboxymethylenebut-2-en-4-olide. 2,5-Dichloro-carboxymethylenebut-2-en-4-olide + H2O <=> 2,5-Dichloro-4-oxohex-2-enedioate (R06835, EC 3.1.1.45). Catalysed by carboxymethylenebutenolidase: KA717_07310.
* L-Glutamate <=> L-Glutamine. L-Glutamine + H2O <=> L-Glutamate + Ammonia (R00256, EC 3.5.1.2, 6.3.5.5). Catalysed by glutaminase: KA717_31685; carbamoyl-phosphate synthase large subunit: carB; carbamoyl-phosphate synthase small subunit: carA; phosphoribosylformylglycinamidine synthase subunit PurQ / glutaminase: purQ.
* L-Glutamate <=> D-Glutamate (R00260, EC 5.1.1.3). Catalysed by glutamate racemase: murI (KA717_21080).
* 2-Oxoglutarate <=> L-Glutamate. 2 L-Glutamate + NADP+ <=> L-Glutamine + 2-Oxoglutarate + NADPH + H+ (R00114, EC 1.4.1.13). Catalysed by glutamate synthase (NADPH) small chain: gltD.
* L-Glutamate <=> (S)-1-Pyrroline-5-carboxylate. (S)-1-Pyrroline-5-carboxylate + NAD+ + 2 H2O <=> L-Glutamate + NADH + H+ (R00707, EC 1.2.1.88). Catalysed by RHH-type transcriptional regulator, proline utilization regulon repressor / proline dehydrogenase / delta 1-pyrroline-5-carboxylate dehydrogenase: pruA.
* (4R)-4-Hydroxy-2-oxoglutarate <=> L-erythro-4-Hydroxyglutamate. L-erythro-4-Hydroxyglutamate + 2-Oxoglutarate <=> (4R)-4-Hydroxy-2-oxoglutarate + L-Glutamate (R05052, EC 2.6.1.1). Catalysed by aspartate aminotransferase: KA717_27735.
* L-erythro-4-Hydroxyglutamate <=> L-1-Pyrroline-3-hydroxy-5-carboxylate. L-1-Pyrroline-3-hydroxy-5-carboxylate + NAD+ + 2 H2O <=> L-erythro-4-Hydroxyglutamate + NADH + H+ (R04444, EC 1.2.1.88). Catalysed by RHH-type transcriptional regulator, proline utilization regulon repressor / proline dehydrogenase / delta 1-pyrroline-5-carboxylate dehydrogenase: pruA.
* L-erythro-4-Hydroxyglutamate <=> L-1-Pyrroline-3-hydroxy-5-carboxylate. L-1-Pyrroline-3-hydroxy-5-carboxylate + NADP+ + 2 H2O <=> L-erythro-4-Hydroxyglutamate + NADPH + H+ (R04445, EC 1.2.1.88). Catalysed by RHH-type transcriptional regulator, proline utilization regulon repressor / proline dehydrogenase / delta 1-pyrroline-5-carboxylate dehydrogenase: pruA.
* L-erythro-4-Hydroxyglutamate <=> L-4-Hydroxyglutamate semialdehyde. L-erythro-4-Hydroxyglutamate + NADH + H+ <=> L-4-Hydroxyglutamate semialdehyde + NAD+ + H2O (R05051, EC 1.2.1.88). Catalysed by RHH-type transcriptional regulator, proline utilization regulon repressor / proline dehydrogenase / delta 1-pyrroline-5-carboxylate dehydrogenase: pruA.
* Glyoxylate <=> Glycolate. Glycolate + Acceptor <=> Glyoxylate + Reduced acceptor (R00476, EC 1.1.99.14). Catalysed by glycolate dehydrogenase FAD-linked subunit: glcD; glycolate dehydrogenase FAD-binding subunit: KA717_19340; glycolate dehydrogenase iron-sulfur subunit: KA717_11260.
* L-Serine + Glyoxylate <=> Glycine + Hydroxypyruvate. L-Serine + Pyruvate <=> Hydroxypyruvate + L-Alanine (R00585, EC 2.6.1.51). Catalysed by alanine-glyoxylate transaminase / serine-glyoxylate transaminase / serine-pyruvate transaminase: KA717_18520.
* Ammonia <=> Hydroxylamine. Ammonia + NAD+ + H2O <=> Hydroxylamine + NADH + H+ (R00143, EC 1.7.99.1). Catalysed by hydroxylamine reductase: hcp (KA717_32905).
* L-Aspartate <=> N-Acetyl-L-aspartate. N-Acetyl-L-aspartate + H2O <=> Acetate + L-Aspartate (R00488, EC 3.5.1.15). Catalysed by aspartoacylase: KA717_29990.
* Acetate <=> Acetyl adenylate. ATP + Acetate <=> Diphosphate + Acetyl adenylate (R00316, EC 6.2.1.1). Catalysed by acetyl-CoA synthetase: acs.
* Acetyl adenylate <=> Acetyl-CoA. Acetyl adenylate + CoA <=> AMP + Acetyl-CoA (R00236, EC 6.2.1.1). Catalysed by acetyl-CoA synthetase: acs.
* Acetaldehyde <=> Acetate. Acetaldehyde + NAD+ + H2O <=> Acetate + NADH + H+ (R00710, EC 1.2.1.3). Catalysed by aldehyde dehydrogenase (NAD+): KA717_13960.
* Pyruvate <=> (R)-Lactate. (R)-Lactate + NAD+ <=> Pyruvate + NADH + H+ (R00704, EC 1.1.1.28). Catalysed by D-lactate dehydrogenase: KA717_18060.
* L-Cysteate <=> 3-Sulfopyruvate. L-Cysteate + 2-Oxoglutarate <=> 3-Sulfopyruvate + L-Glutamate (R02433, EC 2.6.1.1). Catalysed by aspartate aminotransferase: KA717_27735.
* D-Alanine <=> D-Alanyl-D-alanine. ATP + 2 D-Alanine <=> ADP + Orthophosphate + D-Alanyl-D-alanine (R01150, EC 6.3.2.4). Catalysed by D-alanine-D-alanine ligase: KA717_06060.
* Pyruvate <=> Mercaptopyruvate. Mercaptopyruvate + Thioredoxin <=> Hydrogen sulfide + Pyruvate + Thioredoxin disulfide (R03105, EC 2.8.1.2). Catalysed by thiosulfate/3-mercaptopyruvate sulfurtransferase: KA717_30355.
* 3-Sulfinylpyruvate <=> 3-Sulfino-L-alanine. 3-Sulfino-L-alanine + 2-Oxoglutarate <=> 3-Sulfinylpyruvate + L-Glutamate (R02619, EC 2.6.1.1). Catalysed by aspartate aminotransferase: KA717_27735.
* L-Cysteine + [Enzyme]-cysteine <=> [Enzyme]-S-sulfanylcysteine. [Enzyme]-cysteine + L-Cysteine <=> [Enzyme]-S-sulfanylcysteine + L-Alanine (R07460, EC 2.8.1.7). Catalysed by cysteine desulfurase: KA717_22080, KA717_30950.
* Mercaptopyruvate <=> L-Cysteine. L-Cysteine + 2-Oxoglutarate <=> Mercaptopyruvate + Glutamate (R00896, EC 2.6.1.1). Catalysed by aspartate aminotransferase: KA717_27735.
* Phosphoenolpyruvate <=> Pyruvate. Nucleoside triphosphate + Pyruvate <=> NDP + Phosphoenolpyruvate (R02320, EC 2.7.1.40). Catalysed by pyruvate kinase: pyk.
* Oxaloacetate <=> L-Aspartate. L-Aspartate + H2O + Oxygen <=> Oxaloacetate + Ammonia + Hydrogen peroxide (R00357, EC 1.4.3.16). Catalysed by L-aspartate oxidase: nadB.
* 2-Oxoglutarate <=> Succinyl-CoA. 2-Oxoglutarate + CoA + NAD+ <=> Succinyl-CoA + CO2 + NADH + H+ (R08549, EC 1.2.1.105). Catalysed by dihydrolipoyl dehydrogenase: lpdA.
* D-Glutamate <=> D-Glutamine. D-Glutamine + H2O <=> D-Glutamate + Ammonia (R01579, EC 3.5.1.2). Catalysed by glutaminase: KA717_31685; phosphoribosylformylglycinamidine synthase subunit PurQ / glutaminase: purQ.
* trans,trans-Farnesyl diphosphate <=> Squalene. 2 trans,trans-Farnesyl diphosphate + NADPH + H+ <=> Squalene + 2 Diphosphate + NADP+ (R06223, EC 2.5.1.21). Catalysed by farnesyl-diphosphate farnesyltransferase: KA717_34890.
* (S)-3-Hydroxyisobutyrate <=> (S)-Methylmalonate semialdehyde. (S)-3-Hydroxyisobutyrate + NAD+ <=> (S)-Methylmalonate semialdehyde + NADH + H+ (R05066, EC 1.1.1.31). Catalysed by 3-hydroxyisobutyrate dehydrogenase: KA717_10900.
* (S)-Methylmalonate semialdehyde <=> Methylmalonate. (S)-Methylmalonate semialdehyde + NAD+ + H2O <=> Methylmalonate + NADH + H+ (R03869, EC 1.2.1.3). Catalysed by aldehyde dehydrogenase (NAD+): KA717_13960.
* Phenylpyruvate <=> 2-Hydroxyphenylacetate. Phenylpyruvate + Oxygen <=> 2-Hydroxyphenylacetate + CO2 (R01372, EC 1.13.11.27). Catalysed by 4-hydroxyphenylpyruvate dioxygenase: hppD.
* Phenylpyruvate <=> 2-Hydroxy-3-phenylpropenoate (R01378, EC 5.3.2.1). Catalysed by phenylpyruvate tautomerase: KA717_07150.
* Phenylpyruvate <=> 2-Benzylmalic acid. Phenylpyruvate + Acetyl-CoA + H2O <=> 2-Benzylmalic acid + CoA (R10500, EC 2.3.3.-). Catalysed by benzylmalate synthase: KA717_23125.
* 3-Benzylmalic acid <=> 2-Oxo-4-phenylbutyric acid. 3-Benzylmalic acid + NAD+ <=> 2-Oxo-4-phenylbutyric acid + CO2 + NADH + H+ (R10502, EC 1.1.1.-). Catalysed by 3-benzylmalate dehydrogenase: KA717_23120.
* 2-Phenylacetamide <=> Phenylacetic acid. 2-Phenylacetamide + H2O <=> Phenylacetic acid + Ammonia (R02540, EC 3.5.1.4). Catalysed by amidase: KA717_31845.
* 3-(4-Hydroxyphenyl)pyruvate <=> 2-Hydroxy-3-(4-hydroxyphenyl)propenoate (R03342, EC 5.3.2.1). Catalysed by phenylpyruvate tautomerase: KA717_07150.
* Mandelonitrile <=> Prunasin. Prunasin + H2O <=> Mandelonitrile + D-Glucose (R02558, EC 3.2.1.21). Catalysed by beta-glucosidase: KA717_25335.
* Prunasin <=> Amygdalin. Prunasin + D-Glucose <=> Amygdalin + H2O (R02985, EC 3.2.1.21). Catalysed by beta-glucosidase: KA717_25335.
* Quercetin <=> Isoquercitrin. Isoquercitrin + H2O <=> Quercetin + beta-D-Glucose (R13065, EC 3.2.1.21). Catalysed by beta-glucosidase: KA717_25335.
* Itaconate <=> Itaconyl-CoA. ATP + Itaconate + CoA <=> ADP + Orthophosphate + Itaconyl-CoA (R02404, EC 6.2.1.5). Catalysed by succinyl-CoA synthetase alpha subunit: KA717_36230; succinyl-CoA synthetase beta subunit: KA717_36235.
* D-Fructose 6-phosphate <=> D-Fructose 1,6-bisphosphate. Diphosphate + D-Fructose 6-phosphate <=> Orthophosphate + D-Fructose 1,6-bisphosphate (R00764, EC 2.7.1.90). Catalysed by ATP-dependent phosphofructokinase / diphosphate-dependent phosphofructokinase: KA717_36700.
* D-Ribulose 5-phosphate <=> D-Ribulose. ATP + D-Ribulose <=> ADP + D-Ribulose 5-phosphate (R01526, EC 2.7.1.47). Catalysed by D-ribulokinase: KA717_03440.
* GTP <=> Guanosine 3'-diphosphate 5'-triphosphate. ATP + GTP <=> AMP + Guanosine 3'-diphosphate 5'-triphosphate (R00429, EC 2.7.6.5). Catalysed by GTP diphosphokinase / guanosine-3',5'-bis(diphosphate) 3'-diphosphatase: KA717_06690.
* Guanosine 3'-diphosphate 5'-triphosphate <=> Guanosine 3',5'-bis(diphosphate). Guanosine 3'-diphosphate 5'-triphosphate + H2O <=> Guanosine 3',5'-bis(diphosphate) + Orthophosphate (R03409, EC 3.6.1.11, 3.6.1.40). Catalysed by exopolyphosphatase / guanosine-5'-triphosphate,3'-diphosphate pyrophosphatase: KA717_18480.
* Guanosine 3',5'-bis(diphosphate) <=> GDP. Guanosine 3',5'-bis(diphosphate) + H2O <=> GDP + Diphosphate (R00336, EC 3.1.7.2). Catalysed by GTP diphosphokinase / guanosine-3',5'-bis(diphosphate) 3'-diphosphatase: KA717_06690.
* GDP <=> GTP. GTP + Pyruvate <=> GDP + Phosphoenolpyruvate (R00430, EC 2.7.1.40). Catalysed by pyruvate kinase: pyk.
* GTP <=> 3',5'-Cyclic GMP. GTP <=> 3',5'-Cyclic GMP + Diphosphate (R00434, EC 4.6.1.1). Catalysed by adenylate cyclase: KA717_35605.
* Guanine <=> GMP. GMP + Diphosphate <=> Guanine + 5-Phospho-alpha-D-ribose 1-diphosphate (R01229, EC 2.4.2.8). Catalysed by hypoxanthine phosphoribosyltransferase: hpt (KA717_09465).
* Xanthine <=> Xanthosine 5'-phosphate. Xanthosine 5'-phosphate + Diphosphate <=> Xanthine + 5-Phospho-alpha-D-ribose 1-diphosphate (R02142, EC 2.4.2.8). Catalysed by hypoxanthine phosphoribosyltransferase: hpt.
* Xanthosine 5'-phosphate <=> Xanthosine. Xanthosine 5'-phosphate + H2O <=> Xanthosine + Orthophosphate (R02719, EC 3.1.3.5). Catalysed by 5'/3'-nucleotidase: surE.
* dGTP <=> dGMP. dGTP + H2O <=> dGMP + Diphosphate (R01855, EC 3.6.1.-). Catalysed by XTP/dITP diphosphohydrolase: rdgB (KA717_15695).
* Deoxyguanosine <=> dGMP. dGMP + H2O <=> Deoxyguanosine + Orthophosphate (R01968, EC 3.1.3.5). Catalysed by 5'/3'-nucleotidase: surE.
* Folinic acid <=> 5,10-Methenyltetrahydrofolate. ATP + Folinic acid + H+ <=> ADP + Orthophosphate + 5,10-Methenyltetrahydrofolate (R02301, EC 6.3.3.2). Catalysed by 5-formyltetrahydrofolate cyclo-ligase: KA717_11905.
* Tetrahydrofolate <=> 10-Formyltetrahydrofolate. L-Methionyl-tRNA + 10-Formyltetrahydrofolate <=> Tetrahydrofolate + N-Formylmethionyl-tRNA (R03940, EC 2.1.2.9). Catalysed by methionyl-tRNA formyltransferase: fmt (KA717_25990).
* Tetrahydrofolate <=> 5,10-Methenyltetrahydrofolate. 5'-Phosphoribosylglycinamide + 5,10-Methenyltetrahydrofolate + H2O <=> 5'-Phosphoribosyl-N-formylglycinamide + Tetrahydrofolate (R04326, EC 2.1.2.2). Catalysed by phosphoribosylglycinamide formyltransferase 1: purN.
* Thiosulfate <=> Sulfite. Thiosulfate + Cyanide ion <=> Sulfite + Thiocyanate (R01931, EC 2.8.1.1). Catalysed by thiosulfate/3-mercaptopyruvate sulfurtransferase: KA717_30355.
* Sulfate <=> Adenylyl sulfate. ADP + Sulfate <=> Orthophosphate + Adenylyl sulfate (R00530, EC 2.7.7.5). Catalysed by sulfate adenylyltransferase (ADP) / ATP adenylyltransferase: KA717_24900.
* Adenylyl sulfate <=> P1,P4-Bis(5'-adenosyl)tetraphosphate. Adenylyl sulfate + ATP <=> Sulfate + P1,P4-Bis(5'-adenosyl)tetraphosphate (R01618, EC 2.7.7.53). Catalysed by sulfate adenylyltransferase (ADP) / ATP adenylyltransferase: KA717_24900.
* Adenosine <=> Adenine. Adenosine + Orthophosphate <=> Adenine + alpha-D-Ribose 1-phosphate (R01561, EC 2.4.2.1). Catalysed by purine-nucleoside/S-methyl-5'-thioadenosine phosphorylase / adenosine deaminase: pgeF.
* AMP <=> Adenine. AMP + Diphosphate <=> Adenine + 5-Phospho-alpha-D-ribose 1-diphosphate (R00190, EC 2.4.2.7). Catalysed by adenine phosphoribosyltransferase: KA717_17955.
* P1,P4-Bis(5'-adenosyl)tetraphosphate <=> ADP. ADP + ATP <=> Orthophosphate + P1,P4-Bis(5'-adenosyl)tetraphosphate (R00126, EC 2.7.7.53). Catalysed by sulfate adenylyltransferase (ADP) / ATP adenylyltransferase: KA717_24900.
* ATP <=> 3',5'-Cyclic AMP. ATP <=> 3',5'-Cyclic AMP + Diphosphate (R00089, EC 4.6.1.1). Catalysed by adenylate cyclase: KA717_35605.
* dATP <=> dADP. dATP + Pyruvate <=> dADP + Phosphoenolpyruvate (R01138, EC 2.7.1.40). Catalysed by pyruvate kinase: pyk.
* dADP <=> dAMP. ATP + dAMP <=> ADP + dADP (R01547, EC 2.7.4.3). Catalysed by adenylate kinase: KA717_29100.
* dAMP <=> Deoxyadenosine. dAMP + H2O <=> Deoxyadenosine + Orthophosphate (R02088, EC 3.1.3.5). Catalysed by 5'/3'-nucleotidase: surE.
* Deoxyadenosine <=> Deoxyinosine. Deoxyadenosine + H2O <=> Deoxyinosine + Ammonia (R02556, EC 3.5.4.4). Catalysed by adenosine deaminase: KA717_14470.
* Cob(I)yrinate a,c diamide <=> Adenosyl cobyrinate a,c diamide. Cob(I)yrinate a,c diamide + ATP <=> Adenosyl cobyrinate a,c diamide + Triphosphate (R05220, EC 2.5.1.17). Catalysed by cob(I)alamin adenosyltransferase: cobO.
* Phytyl diphosphate <=> Geranylgeranyl diphosphate. Geranylgeranyl diphosphate + 3 H+ + 3 NADPH <=> Phytyl diphosphate + 3 NADP+ (R02063, EC 1.3.1.83). Catalysed by geranylgeranyl diphosphate/geranylgeranyl-bacteriochlorophyllide a reductase: chlP (KA717_28720).
* 1-(5'-Phosphoribosyl)-5-amino-4-imidazolecarboxamide <=> 5-Amino-4-imidazolecarboxyamide. 1-(5'-Phosphoribosyl)-5-amino-4-imidazolecarboxamide + Diphosphate <=> 5-Amino-4-imidazolecarboxyamide + 5-Phospho-alpha-D-ribose 1-diphosphate (R04378, EC 2.4.2.7). Catalysed by adenine phosphoribosyltransferase: KA717_17955.
* IMP <=> Hypoxanthine. IMP + Diphosphate <=> Hypoxanthine + 5-Phospho-alpha-D-ribose 1-diphosphate (R01132, EC 2.4.2.8). Catalysed by hypoxanthine phosphoribosyltransferase: hpt.
* Dimethylallyl diphosphate <=> tRNA containing 6-isopentenyladenosine. Dimethylallyl diphosphate + tRNA adenine <=> Diphosphate + tRNA containing 6-isopentenyladenosine (R01122, EC 2.5.1.75). Catalysed by tRNA dimethylallyltransferase: miaA (KA717_07190).
* D-Fructose 1-phosphate <=> Glycerone phosphate. D-Fructose 1-phosphate <=> Glycerone phosphate + D-Glyceraldehyde (R02568, EC 4.1.2.13). Catalysed by fructose-bisphosphate aldolase, class II: fba.
* beta-D-Glucose <=> beta-D-Glucose 6-phosphate. ATP + beta-D-Glucose <=> ADP + beta-D-Glucose 6-phosphate (R01600, EC 2.7.1.2). Catalysed by glucokinase: glk; glucokinase: KA717_12490.
* CMP <=> Cytidine. CMP + H2O <=> Cytidine + Orthophosphate (R00511, EC 3.1.3.5). Catalysed by 5'/3'-nucleotidase: surE.
* Uracil <=> Cytosine. Cytosine + H2O <=> Uracil + Ammonia (R00974, EC 3.5.4.1). Catalysed by cytosine/creatinine deaminase: KA717_01905; cytosine/creatinine deaminase: KA717_26290.
* Malonate <=> Malonyl-CoA. ATP + Malonate + CoA <=> AMP + Diphosphate + Malonyl-CoA (R12300, EC 6.2.1.76, 6.2.1.-). Catalysed by malonyl-CoA/methylmalonyl-CoA synthetase: KA717_19980.
* CDP <=> CMP. ATP + CMP <=> ADP + CDP (R00512, EC 2.7.4.25). Catalysed by pantoate ligase / CMP/dCMP kinase: KA717_27965.
* dUDP <=> dUMP. ATP + dUMP <=> ADP + dUDP (R02098, EC 2.7.4.9). Catalysed by dTMP kinase: tmk.
* L-Serine <=> 5,10-Methylenetetrahydromethanopterin. L-Serine + 5,6,7,8-Tetrahydromethanopterin <=> 5,10-Methylenetetrahydromethanopterin + Glycine + H2O (R09099, EC 2.1.2.1). Catalysed by glycine hydroxymethyltransferase: KA717_02940.
* N-Acetyl-D-glucosamine <=> N-Acetyl-D-mannosamine (R01207, EC 5.1.3.8). Catalysed by N-acylglucosamine 2-epimerase: KA717_20230.
* Uroporphyrinogen I <=> Coproporphyrinogen I. Uroporphyrinogen I <=> Coproporphyrinogen I + 4 CO2 (R04972, EC 4.1.1.37). Catalysed by uroporphyrinogen decarboxylase: hemE.
* Protoporphyrin <=> Magnesium protoporphyrin. ATP + Protoporphyrin + Magnesium cation + H2O <=> ADP + Orthophosphate + Magnesium protoporphyrin + 2 H+ (R03877, EC 6.6.1.1). Catalysed by magnesium chelatase subunit H: KA717_11450; magnesium chelatase subunit D: bchD (KA717_21120); magnesium chelatase subunit I: bchI (KA717_04800).
* Magnesium protoporphyrin <=> Magnesium protoporphyrin monomethyl ester. S-Adenosyl-L-methionine + Magnesium protoporphyrin <=> S-Adenosyl-L-homocysteine + Magnesium protoporphyrin monomethyl ester (R04237, EC 2.1.1.11). Catalysed by magnesium-protoporphyrin O-methyltransferase: bchM (KA717_09005).
* Links NADPH + Magnesium protoporphyrin monomethyl ester and NADP+ + Divinylprotochlorophyllide. Magnesium protoporphyrin monomethyl ester + 3 NADPH + 3 H+ + 3 Oxygen <=> Divinylprotochlorophyllide + 3 NADP+ + 5 H2O (R10068, EC 1.14.13.81). Catalysed by magnesium-protoporphyrin IX monomethyl ester (oxidative) cyclase: acsF (KA717_40005).
* Protochlorophyllide <=> Chlorophyllide. Chlorophyllide + NADP+ <=> Protochlorophyllide + NADPH + H+ (R03845, EC 1.3.1.33). Catalysed by protochlorophyllide reductase: KA717_31385.
* Chlorophyllide <=> Chlorophyll a. Chlorophyllide + Phytyl diphosphate <=> Chlorophyll a + Diphosphate (R06284, EC 2.5.1.62). Catalysed by chlorophyll/bacteriochlorophyll a synthase: chlG (KA717_19185).
* Protochlorophyllide <=> Chlorophyllide. Chlorophyllide + Oxidized ferredoxin + 2 ADP + 2 Orthophosphate <=> Protochlorophyllide + Reduced ferredoxin + 2 ATP + 2 H2O (R06282, EC 1.3.7.7). Catalysed by light-independent protochlorophyllide reductase subunit L: bchL (KA717_03290); light-independent protochlorophyllide reductase subunit N: bchN (KA717_03270); light-independent protochlorophyllide reductase subunit B: KA717_10345.
* Divinylprotochlorophyllide <=> Protochlorophyllide. Protochlorophyllide + 2 Oxidized ferredoxin <=> Divinylprotochlorophyllide + 2 Reduced ferredoxin + 2 H+ (R11519, EC 1.3.7.13). Catalysed by 3,8-divinyl protochlorophyllide a 8-vinyl-reductase (ferredoxin): KA717_07075.
* Heme <=> Heme O. Heme + H2O + trans,trans-Farnesyl diphosphate <=> Heme O + Diphosphate (R07411, EC 2.5.1.141). Catalysed by heme o synthase: KA717_31275.
* Heme O <=> Heme A. Heme O + H2O + 2 Acceptor <=> Heme A + 2 Reduced acceptor (R07412, EC 1.17.99.9). Catalysed by heme a synthase: KA717_31280.
* Heme <=> Biliverdin. Heme + 6 Reduced ferredoxin + 3 Oxygen + 6 H+ <=> Biliverdin + Fe2+ + CO + 6 Oxidized ferredoxin + 3 H2O (R11579, EC 1.14.15.20). Catalysed by heme oxygenase (biliverdin-producing, ferredoxin): KA717_31340.
* Hydroxyproline <=> L-1-Pyrroline-3-hydroxy-5-carboxylate. Hydroxyproline + NAD+ <=> L-1-Pyrroline-3-hydroxy-5-carboxylate + NADH + H+ (R03291, EC 1.5.1.2). Catalysed by pyrroline-5-carboxylate reductase: proC.
* Hydroxyproline <=> L-1-Pyrroline-3-hydroxy-5-carboxylate. Hydroxyproline + NADP+ <=> L-1-Pyrroline-3-hydroxy-5-carboxylate + NADPH + H+ (R03293, EC 1.5.1.2). Catalysed by pyrroline-5-carboxylate reductase: proC.
* alpha-D-Ribose 1-phosphate <=> D-Ribose 5-phosphate (R01057, EC 5.4.2.2). Catalysed by phosphoglucomutase: pgm.
* UMP <=> Uridine. UMP + H2O <=> Uridine + Orthophosphate (R00963, EC 3.1.3.5). Catalysed by 5'/3'-nucleotidase: surE.
* UMP <=> Uracil. UMP + Diphosphate <=> Uracil + 5-Phospho-alpha-D-ribose 1-diphosphate (R00966, EC 2.4.2.9). Catalysed by uracil phosphoribosyltransferase: upp (KA717_09940); pyrimidine operon attenuation protein / uracil phosphoribosyltransferase: pyrR (KA717_01785).
* Thiamin diphosphate <=> Thiamin monophosphate. Thiamin diphosphate + H2O <=> Thiamin monophosphate + Orthophosphate (R00615, EC 3.6.1.-). Catalysed by ribosome biogenesis GTPase / thiamine phosphate phosphatase: rsgA.
* Thiamin diphosphate <=> Thiamin triphosphate. Thiamin diphosphate + ADP <=> Thiamin triphosphate + AMP (R11319, EC 2.7.4.3). Catalysed by adenylate kinase: KA717_29100.
* Inositol 1-phosphate <=> myo-Inositol. Inositol 1-phosphate + H2O <=> myo-Inositol + Orthophosphate (R01185, EC 3.1.3.25). Catalysed by myo-inositol-1(or 4)-monophosphatase: KA717_12925, KA717_35485.
* L-Aspartate 4-semialdehyde <=> L-Homocysteine. Hydrogen sulfide + L-Aspartate 4-semialdehyde + 2 Reduced ferredoxin + 2 H+ <=> L-Homocysteine + H2O + 2 Oxidized ferredoxin (R12505, EC 2.8.1.16). Catalysed by L-aspartate semialdehyde sulfurtransferase: KA717_19995; L-aspartate semialdehyde sulfurtransferase ferredoxin: KA717_30335.
* meso-2,6-Diaminoheptanedioate <=> UDP-N-acetylmuramoyl-L-alanyl-gamma-D-glutamyl-meso-2,6-diaminopimelate. ATP + UDP-N-acetylmuramoyl-L-alanyl-D-glutamate + meso-2,6-Diaminoheptanedioate <=> ADP + Orthophosphate + UDP-N-acetylmuramoyl-L-alanyl-gamma-D-glutamyl-meso-2,6-diaminopimelate (R02788, EC 6.3.2.13). Catalysed by UDP-N-acetylmuramoyl-L-alanyl-D-glutamate--2,6-diaminopimelate ligase: KA717_14520.
* UDP-N-acetylmuramoyl-L-alanyl-gamma-D-glutamyl-meso-2,6-diaminopimelate <=> UDP-N-acetylmuramoyl-L-alanyl-D-glutamyl-6-carboxy-L-lysyl-D-alanyl-D-alanine. ATP + UDP-N-acetylmuramoyl-L-alanyl-gamma-D-glutamyl-meso-2,6-diaminopimelate + D-Alanyl-D-alanine <=> ADP + Orthophosphate + UDP-N-acetylmuramoyl-L-alanyl-D-glutamyl-6-carboxy-L-lysyl-D-alanyl-D-alanine (R04617, EC 6.3.2.10). Catalysed by UDP-N-acetylmuramoyl-tripeptide--D-alanyl-D-alanine ligase: KA717_18965.
* UDP-N-acetylmuramoyl-L-alanyl-D-glutamyl-6-carboxy-L-lysyl-D-alanyl-D-alanine <=> Undecaprenyl-diphospho-N-acetylmuramoyl-L-alanyl-D-glutamyl-meso-2,6-diaminopimeloyl-D-alanyl-D-alanine. UDP-N-acetylmuramoyl-L-alanyl-D-glutamyl-6-carboxy-L-lysyl-D-alanyl-D-alanine + di-trans,poly-cis-Undecaprenyl phosphate <=> UMP + Undecaprenyl-diphospho-N-acetylmuramoyl-L-alanyl-D-glutamyl-meso-2,6-diaminopimeloyl-D-alanyl-D-alanine (R05630, EC 2.7.8.13). Catalysed by phospho-N-acetylmuramoyl-pentapeptide-transferase: mraY (KA717_35325).
* Undecaprenyl-diphospho-N-acetylmuramoyl-L-alanyl-D-glutamyl-meso-2,6-diaminopimeloyl-D-alanyl-D-alanine <=> Undecaprenyl-diphospho-N-acetylmuramoyl-(N-acetylglucosamine)-L-alanyl-D-glutamyl-meso-2,6-diaminopimeloyl-D-alanyl-D-alanine. Undecaprenyl-diphospho-N-acetylmuramoyl-L-alanyl-D-glutamyl-meso-2,6-diaminopimeloyl-D-alanyl-D-alanine + UDP-N-acetyl-alpha-D-glucosamine <=> Undecaprenyl-diphospho-N-acetylmuramoyl-(N-acetylglucosamine)-L-alanyl-D-glutamyl-meso-2,6-diaminopimeloyl-D-alanyl-D-alanine + UDP (R05032, EC 2.4.1.227). Catalysed by UDP-N-acetylglucosamine--N-acetylmuramyl-(pentapeptide) pyrophosphoryl-undecaprenol N-acetylglucosamine transferase: murG (KA717_33590).
* Cellobiose <=> D-Glucose. Cellobiose + H2O <=> 2 D-Glucose (R00306, EC 3.2.1.21). Catalysed by beta-glucosidase: KA717_25335.
* Cellodextrin <=> Cellobiose. Cellodextrin + (n-2) H2O <=> (n-2) D-Glucose + Cellobiose (R02887, EC 3.2.1.21). Catalysed by beta-glucosidase: KA717_25335.
* beta-D-Glucoside <=> D-Glucose. beta-D-Glucoside + H2O <=> D-Glucose + ROH (R03527, EC 3.2.1.21). Catalysed by beta-glucosidase: KA717_25335.
* D-Glucuronolactone <=> D-Glucarate. D-Glucuronolactone + NAD+ + 2 H2O <=> D-Glucarate + NADH + H+ (R02957, EC 1.2.1.3). Catalysed by aldehyde dehydrogenase (NAD+): KA717_13960.
* Indole-3-acetaldehyde <=> Indole-3-acetate. Indole-3-acetaldehyde + NAD+ + H2O <=> Indole-3-acetate + NADH + H+ (R02678, EC 1.2.1.3). Catalysed by aldehyde dehydrogenase (NAD+): KA717_13960.
* (Indol-3-yl)acetamide <=> Indole-3-acetate. (Indol-3-yl)acetamide + H2O <=> Indole-3-acetate + Ammonia (R03096, EC 3.5.1.4). Catalysed by amidase: KA717_31845.
* Nicotinate D-ribonucleotide <=> Nicotinate D-ribonucleoside. Nicotinate D-ribonucleotide + H2O <=> Nicotinate D-ribonucleoside + Orthophosphate (R03346, EC 3.1.3.5). Catalysed by 5'/3'-nucleotidase: surE.
* NAD+ <=> NADP+. ATP + NAD+ <=> ADP + NADP+ (R00104, EC 2.7.1.23). Catalysed by NAD+ kinase: KA717_05845, KA717_15530.
* NAD+ <=> NADP+. NADPH + NAD+ + H+ <=> NADP+ + NADH + H+ (R13176, EC 7.1.1.1). Catalysed by proton-translocating NAD(P)+ transhydrogenase subunit alpha: pntA (KA717_02390); proton-translocating NAD(P)+ transhydrogenase subunit beta: pntB (KA717_02400).
* dGDP <=> dGTP. dGTP + Pyruvate <=> dGDP + Phosphoenolpyruvate (R01858, EC 2.7.1.40). Catalysed by pyruvate kinase: pyk.
* dGDP <=> dGMP. ATP + dGMP <=> ADP + dGDP (R02090, EC 2.7.4.8). Catalysed by guanylate kinase: gmk.
* dCDP <=> dCMP. ATP + dCMP <=> ADP + dCDP (R01665, EC 2.7.4.25). Catalysed by pantoate ligase / CMP/dCMP kinase: KA717_27965.
* L-Alanine <=> Pyruvate. L-Alanine + NAD+ + H2O <=> Pyruvate + Ammonia + NADH + H+ (R00396, EC 1.4.1.1). Catalysed by alanine dehydrogenase: ald (KA717_03445).
* L-Alanine <=> D-Alanine (R00401, EC 5.1.1.1). Catalysed by alanine racemase: alr (KA717_06000).
* 4-Guanidinobutanamide <=> 4-Guanidinobutanoate. 4-Guanidinobutanamide + H2O <=> 4-Guanidinobutanoate + Ammonia (R03180, EC 3.5.1.4). Catalysed by amidase: KA717_31845.
* Indole <=> L-Tryptophan. L-Serine + Indole <=> L-Tryptophan + H2O (R00674, EC 4.2.1.20). Catalysed by tryptophan synthase alpha chain: trpA; tryptophan synthase beta chain: trpB.
* Pyridoxal phosphate <=> Pyridoxamine phosphate. Pyridoxamine phosphate + H2O + Oxygen <=> Pyridoxal phosphate + Ammonia + Hydrogen peroxide (R00277, EC 1.4.3.5). Catalysed by pyridoxamine 5'-phosphate oxidase: pdxH.
* D-Glucono-1,5-lactone <=> beta-D-Glucose. beta-D-Glucose + NAD+ <=> D-Glucono-1,5-lactone + NADH + H+ (R01520, EC 1.1.1.47). Catalysed by glucose 1-dehydrogenase: KA717_30475.
* D-Glucono-1,5-lactone <=> beta-D-Glucose. beta-D-Glucose + NADP+ <=> D-Glucono-1,5-lactone + NADPH + H+ (R01521, EC 1.1.1.47). Catalysed by glucose 1-dehydrogenase: KA717_30475.
* D-Gluconic acid <=> 6-Phospho-D-gluconate. ATP + D-Gluconic acid <=> ADP + 6-Phospho-D-gluconate (R01737, EC 2.7.1.12). Catalysed by gluconokinase: KA717_13720.

Name of this pathway: Metabolic pathways - Woronichinia naegeliana
KEGG pathway wna01100
